Organism: Mus musculus
Category: Metabolic
Propagated by homology from PW038256

Summary
A triglyceride (TG, triacylglycerol, TAG, or triacylglyceride) is an ester derived from glycerol and three fatty acids. Triglycerides are the main constituents of body fat in humans and other animals, as well as vegetable fat. They are also present in the blood to enable the bidirectional transference of adipose fat and blood glucose from the liver, and are a major component of human skin oils. (Wikipedia) De novo biosynthesis of triglycerides is also known as the phosphatidic acid pathway, and it is mainly associated with the liver and adipose tissue. All membrane-localized enzymes are coloured dark green in the image. First, dihydroxyacetone phosphate (or glycerone phosphate) from glycolysis is used by the cytosolic enzyme glycerol-3-phosphate dehydrogenase [NAD(+)] to synthesize sn-glycerol 3-phosphate. Second, the mitochondrial outer membrane enzyme glycerol-3-phosphate acyltransferase esterifies an acyl-group to the sn-1 position of sn-glycerol 3-phosphate to form 1-acyl-sn-glycerol 3-phosphate (lysophosphatidic acid or LPA). The next three steps are localized to the endoplasmic reticulum membrane. The enzyme 1-acyl-sn-glycerol-3-phosphate acyltransferase converts LPA into phosphatidic acid (1,2-diacyl-sn-glycerol 3-phosphate) by esterifying an acyl-group to the sn-2 position of the glycerol backbone. Next, magnesium-dependent phosphatidate phosphatase catalyzes the conversion of phosphatidic acid into diacylglycerol. Last, the enzyme diacylglycerol O-acyltransferase synthesizes triacylglycerol from diacylglycerol and a fatty acyl-CoA.

Reactions among these elements
1. Dihydroxyacetone phosphate + NADH => Glycerol 3-phosphate + NAD; catalysed by Glycerol-3-phosphate dehydrogenase [NAD(+)], cytoplasmic (Gpd1)
2. Octanoyl-CoA + Glycerol 3-phosphate => Coenzyme A + LysoPA(8:0/0:0); catalysed by Glycerol-3-phosphate acyltransferase (Gpam)
3. LysoPA(8:0/0:0) + Docosanoyl-CoA => Coenzyme A + PA(8:0/22:0); catalysed by 1-Acyl-sn-glycerol-3-phosphate acyltransferase
4. PA(8:0/22:0) + Water => DG(8:0/22:0/0:0) + Phosphate; catalysed by Phosphatidate phosphatase
5. DG(8:0/22:0/0:0) + Isodocosanoyl-CoA => TG(8:0/22:0/i-22:0) + Coenzyme A; catalysed by Diacylglycerol O-acyltransferase

Proteins
Glycerol-3-phosphate dehydrogenase [NAD(+)], cytoplasmic (Gpd1, P13707)

Metabolites
Coenzyme A; DG(8:0/22:0/0:0); Dihydroxyacetone phosphate; Docosanoyl-CoA; Glycerol 3-phosphate; Hydrogen Ion; Isodocosanoyl-CoA; LysoPA(8:0/0:0); NAD; NADH; Octanoyl-CoA; PA(8:0/22:0); Phosphate; TG(8:0/22:0/i-22:0); Water

Pathway: De Novo Triacylglycerol Biosynthesis TG(8:0/22:0/i-22:0) (PW147481)